A KEGG organism pathway
Organism: Listeria monocytogenes N53-1 (serotype 1/2a) (Prokaryotes > Bacteria > Bacilli > Listeria)
The steps and any description are KEGG's general ones. This genome's genes are matched to them by orthology.

Reactions
  UDP-N-acetyl-alpha-D-glucosamine => UDP-N-acetyl-3-(1-carboxyvinyl)-D-glucosamine. Phosphoenolpyruvate + UDP-N-acetyl-alpha-D-glucosamine <=> UDP-N-acetyl-3-(1-carboxyvinyl)-D-glucosamine + Orthophosphate (R00660, EC 2.5.1.7). Catalysed by UDP-N-acetylglucosamine 1-carboxyvinyltransferase: BN419_2999, BN419_3032.
  UDP-N-acetyl-3-(1-carboxyvinyl)-D-glucosamine => UDP-N-acetylmuramate. UDP-N-acetylmuramate + NAD+ <=> UDP-N-acetyl-3-(1-carboxyvinyl)-D-glucosamine + NADH + H+ (R03191, EC 1.3.1.98). Catalysed by UDP-N-acetylmuramate dehydrogenase: BN419_1662.
  UDP-N-acetylmuramate => UDP-N-acetylmuramoyl-L-alanine. ATP + UDP-N-acetylmuramate + L-Alanine <=> ADP + Orthophosphate + UDP-N-acetylmuramoyl-L-alanine (R03193, EC 6.3.2.8). Catalysed by UDP-N-acetylmuramate--alanine ligase: BN419_1888.
  UDP-N-acetylmuramoyl-L-alanine => UDP-N-acetylmuramoyl-L-alanyl-D-glutamate. ATP + UDP-N-acetylmuramoyl-L-alanine + D-Glutamate <=> ADP + Orthophosphate + UDP-N-acetylmuramoyl-L-alanyl-D-glutamate (R02783, EC 6.3.2.9). Catalysed by UDP-N-acetylmuramoylalanine--D-glutamate ligase: BN419_2454.
  UDP-N-acetylmuramoyl-L-alanyl-gamma-D-glutamyl-L-lysine + D-Alanyl-D-alanine => UDPMurNAc(oyl-L-Ala-D-gamma-Glu-L-Lys-D-Ala-D-Ala). ATP + UDP-N-acetylmuramoyl-L-alanyl-gamma-D-glutamyl-L-lysine + D-Alanyl-D-alanine <=> ADP + Orthophosphate + UDPMurNAc(oyl-L-Ala-D-gamma-Glu-L-Lys-D-Ala-D-Ala) (R04573, EC 6.3.2.10). Catalysed by UDP-N-acetylmuramoyl-tripeptide--D-alanyl-D-alanine ligase: BN419_1029.
  UDPMurNAc(oyl-L-Ala-D-gamma-Glu-L-Lys-D-Ala-D-Ala) + di-trans,poly-cis-Undecaprenyl phosphate => MurAc(oyl-L-Ala-D-gamma-Glu-L-Lys-D-Ala-D-Ala)-diphospho-undecaprenol. UDPMurNAc(oyl-L-Ala-D-gamma-Glu-L-Lys-D-Ala-D-Ala) + di-trans,poly-cis-Undecaprenyl phosphate <=> UMP + MurAc(oyl-L-Ala-D-gamma-Glu-L-Lys-D-Ala-D-Ala)-diphospho-undecaprenol (R05629, EC 2.7.8.13). Catalysed by phospho-N-acetylmuramoyl-pentapeptide-transferase: BN419_2455.
  MurAc(oyl-L-Ala-D-gamma-Glu-L-Lys-D-Ala-D-Ala)-diphospho-undecaprenol => Undecaprenyl-diphospho-N-acetylmuramoyl-(N-acetylglucosamine)-L-alanyl-gamma-D-glutamyl-L-lysyl-D-alanyl-D-alanine. MurAc(oyl-L-Ala-D-gamma-Glu-L-Lys-D-Ala-D-Ala)-diphospho-undecaprenol + UDP-N-acetyl-alpha-D-glucosamine <=> Undecaprenyl-diphospho-N-acetylmuramoyl-(N-acetylglucosamine)-L-alanyl-gamma-D-glutamyl-L-lysyl-D-alanyl-D-alanine + UDP (R05662, EC 2.4.1.227). Catalysed by UDP-N-acetylglucosamine--N-acetylmuramyl-(pentapeptide) pyrophosphoryl-undecaprenol N-acetylglucosamine transferase: BN419_2453.
  Undecaprenyl-diphospho-N-acetylmuramoyl-(N-acetylglucosamine)-L-alanyl-gamma-D-glutamyl-L-lysyl-D-alanyl-D-alanine => Undecaprenyl-diphospho-N-acetylmuramoyl-(N-acetylglucosamine)-L-alanyl-D-isoglutaminyl-L-lysyl-D-alanyl-D-alanine. ATP + Undecaprenyl-diphospho-N-acetylmuramoyl-(N-acetylglucosamine)-L-alanyl-gamma-D-glutamyl-L-lysyl-D-alanyl-D-alanine + Ammonia <=> ADP + Orthophosphate + Undecaprenyl-diphospho-N-acetylmuramoyl-(N-acetylglucosamine)-L-alanyl-D-isoglutaminyl-L-lysyl-D-alanyl-D-alanine (R05030, EC 6.3.5.13). Catalysed by lipid II isoglutaminyl synthase (glutamine-hydrolysing): BN419_1395.
  UDP-N-acetylmuramoyl-L-alanyl-D-glutamate => UDP-N-acetylmuramoyl-L-alanyl-gamma-D-glutamyl-meso-2,6-diaminopimelate. ATP + UDP-N-acetylmuramoyl-L-alanyl-D-glutamate + meso-2,6-Diaminoheptanedioate <=> ADP + Orthophosphate + UDP-N-acetylmuramoyl-L-alanyl-gamma-D-glutamyl-meso-2,6-diaminopimelate (R02788, EC 6.3.2.13). Catalysed by UDP-N-acetylmuramoyl-L-alanyl-D-glutamate--2,6-diaminopimelate ligase: BN419_2456.
  UDP-N-acetylmuramoyl-L-alanyl-gamma-D-glutamyl-meso-2,6-diaminopimelate + D-Alanyl-D-alanine => UDP-N-acetylmuramoyl-L-alanyl-D-glutamyl-6-carboxy-L-lysyl-D-alanyl-D-alanine. ATP + UDP-N-acetylmuramoyl-L-alanyl-gamma-D-glutamyl-meso-2,6-diaminopimelate + D-Alanyl-D-alanine <=> ADP + Orthophosphate + UDP-N-acetylmuramoyl-L-alanyl-D-glutamyl-6-carboxy-L-lysyl-D-alanyl-D-alanine (R04617, EC 6.3.2.10). Catalysed by UDP-N-acetylmuramoyl-tripeptide--D-alanyl-D-alanine ligase: BN419_1029.
  UDP-N-acetylmuramoyl-L-alanyl-D-glutamyl-6-carboxy-L-lysyl-D-alanyl-D-alanine + di-trans,poly-cis-Undecaprenyl phosphate => Undecaprenyl-diphospho-N-acetylmuramoyl-L-alanyl-D-glutamyl-meso-2,6-diaminopimeloyl-D-alanyl-D-alanine. UDP-N-acetylmuramoyl-L-alanyl-D-glutamyl-6-carboxy-L-lysyl-D-alanyl-D-alanine + di-trans,poly-cis-Undecaprenyl phosphate <=> UMP + Undecaprenyl-diphospho-N-acetylmuramoyl-L-alanyl-D-glutamyl-meso-2,6-diaminopimeloyl-D-alanyl-D-alanine (R05630, EC 2.7.8.13). Catalysed by phospho-N-acetylmuramoyl-pentapeptide-transferase: BN419_2455.
  Undecaprenyl-diphospho-N-acetylmuramoyl-L-alanyl-D-glutamyl-meso-2,6-diaminopimeloyl-D-alanyl-D-alanine => Undecaprenyl-diphospho-N-acetylmuramoyl-(N-acetylglucosamine)-L-alanyl-D-glutamyl-meso-2,6-diaminopimeloyl-D-alanyl-D-alanine. Undecaprenyl-diphospho-N-acetylmuramoyl-L-alanyl-D-glutamyl-meso-2,6-diaminopimeloyl-D-alanyl-D-alanine + UDP-N-acetyl-alpha-D-glucosamine <=> Undecaprenyl-diphospho-N-acetylmuramoyl-(N-acetylglucosamine)-L-alanyl-D-glutamyl-meso-2,6-diaminopimeloyl-D-alanyl-D-alanine + UDP (R05032, EC 2.4.1.227). Catalysed by UDP-N-acetylglucosamine--N-acetylmuramyl-(pentapeptide) pyrophosphoryl-undecaprenol N-acetylglucosamine transferase: BN419_2453.
  UDP-N-acetyl-3-(1-carboxyvinyl)-D-glucosamine => UDP-N-acetylmuramate. UDP-N-acetylmuramate + NADP+ <=> UDP-N-acetyl-3-(1-carboxyvinyl)-D-glucosamine + NADPH + H+ (R03192, EC 1.3.1.98). Catalysed by UDP-N-acetylmuramate dehydrogenase: BN419_1662.
  D-Alanine <=> D-Alanyl-D-alanine. ATP + 2 D-Alanine <=> ADP + Orthophosphate + D-Alanyl-D-alanine (R01150, EC 6.3.2.4). Catalysed by D-alanine-D-alanine ligase: BN419_1027.
  di-trans,poly-cis-Undecaprenol => di-trans,poly-cis-Undecaprenyl phosphate. ATP + di-trans,poly-cis-Undecaprenol <=> ADP + di-trans,poly-cis-Undecaprenyl phosphate (R05626, EC 2.7.1.66). Catalysed by undecaprenol kinase: BN419_1715.
  trans,trans-Farnesyl diphosphate => di-trans,poly-cis-Undecaprenyl diphosphate. trans,trans-Farnesyl diphosphate + 8 Isopentenyl diphosphate <=> di-trans,poly-cis-Undecaprenyl diphosphate + 8 Diphosphate (R06447, EC 2.5.1.31). Catalysed by undecaprenyl diphosphate synthase: BN419_1545.
  di-trans,poly-cis-Undecaprenyl diphosphate => di-trans,poly-cis-Undecaprenyl phosphate. di-trans,poly-cis-Undecaprenyl diphosphate + H2O <=> di-trans,poly-cis-Undecaprenyl phosphate + Orthophosphate (R05627, EC 3.6.1.27). Catalysed by undecaprenyl-diphosphatase: BN419_1912, BN419_2428.

Other genes on the map
  BN419_2276: Penicillin-sensitive transpeptidase [K05366; EC 2.4.99.28, 3.4.16.4]
  BN419_2457: Penicillin-binding protein 2B [K08724]
  BN419_1682: Uncharacterized protein yqgF [K21465]
  BN419_3278: D-alanyl-D-alanine carboxypeptidase dacA [K07258; EC 3.4.16.4]
  BN419_2234: Putative carboxypeptidase yodJ [K07260; EC 3.4.17.14]

This pathway is Peptidoglycan biosynthesis - Listeria monocytogenes N53-1 (serotype 1/2a).
KEGG pathway lmob00550
Class: Metabolism > Glycan biosynthesis and metabolism

Peptidoglycan is a macromolecule made of long aminosugar strands cross-linked by short peptides. It forms the cell wall in bacteria surrounding the cytoplasmic membrane. The glycan strands are typically comprised of repeating N-acetylglucosamine (GlcNAc) and N-acetylmuramic acid (MurNAc) disaccharides. Each MurNAc is linked to a peptide of three to five amino acid residues. Disaccharide subunits are first assembled on the cytoplasmic side of the bacterial membrane on a polyisoprenoid anchor (lipid I and II). Polymerization of disaccharide subunits by transglycosylases and cross-linking of glycan strands by transpeptidases occur on the other side of the membrane. Bacterial cell wall biosynthesis inhibitors form a major class of antibiotics.
